Butanoate metabolism in Pantoea agglomerans IG1
Subsystem of AGORA2 Pantoea agglomerans IG1, a genome-scale metabolic model of Pantoea agglomerans IG1, version 2.01. It holds 9 reactions and 11 genes.
Reactions are grouped by the subsystem they have in other AGORA2 strains.

- (S)-3-hydroxybutanoyl-CoA(4-) ⇌ (R)-3-hydroxybutanoyl-CoA(4-) in the cytoplasm. (S)-3-Hydroxybutanoyl-coa[c] 3-epimerase (EC 5.1.2.3), encoded by g.24285.CDS.2988 or g.24285.CDS.3875 or g.24285.CDS.3875 or g.24285.CDS.2988.
- (S)-2-Acetolactate + H+ → (R)-Acetoin + CO2 in the cytoplasm. acetolactate decarboxylase (EC 4.1.1.5), encoded by g.24285.CDS.3541.
- (R)-Acetoin + CoA + NAD+ ⇌ Acetaldehyde + Acetyl-CoA + H+ + NADH in the cytoplasm. acetoin dehydrogenase complex (EC 2.3.1.190), no gene assigned.
- R R 2 3 Butanediol + NAD+ ⇌ (R)-Acetoin + H+ + NADH in the cytoplasm. R R butanediol dehydrogenase (EC 1.1.1.4), encoded by g.24285.CDS.3293.
- crotonoyl-CoA(4-) + H+ + NADH ⇌ Butanoyl-CoA + NAD+ in the cytoplasm. acyl-CoA dehydrogenase (butanoyl-CoA) (EC 1.3.8.1), encoded by g.24285.CDS.2034.
- (R)-3-hydroxybutyrate + NAD+ ⇌ Acetoacetate + H+ + NADH in the cytoplasm. (R)-3-Hydroxybutanoate:NAD+ oxidoreductase (EC 1.1.1.30), encoded by g.24285.CDS.1306.
- D-Malate + NAD+ → CO2 + NADH + Pyruvate in the cytoplasm. malate decarboxylating oxidoreductase (decarboxylating) (EC 1.1.1.83), encoded by g.24285.CDS.4265 and g.24285.CDS.4265.
- H2O + NAD+ + Succinic semialdehyde ⇌ 2 H+ + NADH + Succinate in the cytoplasm. succinate-semialdehyde dehydrogenase (NAD), reversible (EC 1.2.1.16, 1.2.1.24), encoded by g.24285.CDS.1164 or g.24285.CDS.234.
- H2O + NADP+ + Succinic semialdehyde ⇌ 2 H+ + NADPH + Succinate in the cytoplasm. succinate-semialdehyde dehydrogenase (NADP), reversible (EC 1.2.1.16), encoded by g.24285.CDS.234 or g.24285.CDS.1164 or g.24285.CDS.2587 or g.24285.CDS.942.

Genes: g.24285.CDS.2988, g.24285.CDS.3875, g.24285.CDS.3541, g.24285.CDS.2034, g.24285.CDS.1306, g.24285.CDS.3293, g.24285.CDS.4265, g.24285.CDS.1164, g.24285.CDS.234, g.24285.CDS.2587, g.24285.CDS.942